chitin derivatives degradation in an organism or community that the file does not name
Subsystem of B_wexlerae (DriesClose/Validation-PaRMMoSaHN), a genome-scale metabolic model of an organism or community that the file does not name. It holds 5 reactions and 4 genes.

1. N-Acetyl-D-glucosamine-6-phosphate amidohydrolase, EC 3.5.1.25, 3.5.1.80
   H2O + N-Acetyl-D-glucosamine 6-phosphate => Acetate + D-Glucosamine phosphate  (cytosol)
   Genes: KMAKEL_06945 or KMAKEL_08510

2. N-Acetyl-D-galactosamine 6-phosphate amidohydrolase, EC 3.5.1.25, 3.5.1.80
   H2O + N-Acetyl-D-galactosamine 6-phosphate <=> Acetate + D-Galactosamine 6-phosphate  (cytosol)
   Genes: KMAKEL_06945 or KMAKEL_08510

3. D-glucosamine-6-phosphate aminohydrolase (ketol isomerizing), EC 3.5.99.6, 5.3.1.10
   H2O + D-Glucosamine phosphate => NH3 + D-fructose-6-phosphate  (cytosol)
   Genes: KMAKEL_06950

4. D-glucosamine-6-phosphate aminohydrolase (ketol isomerizing), EC 3.5.99.6, 5.3.1.10
   H2O + D-Glucosamine phosphate => NH3 + 6-O-phosphonato-beta-D-fructofuranose  (cytosol)
   Genes: KMAKEL_06950

5. N-Acetyl-D-glucosamine 1-phosphate 1,6-phosphomutase, EC 5.4.2.3, 2.7.5.2
   N-Acetyl-D-glucosamine 6-phosphate <=> N-Acetyl-D-glucosamine1-phosphate  (cytosol)
   Genes: KMAKEL_12635

Genes: KMAKEL_06950, KMAKEL_06945, KMAKEL_08510, KMAKEL_12635